O-Antigen repeat unit biosynthesis - Escherichia coli O83:H1 NRG 857C (AIEC)
KEGG pathway eln00542
Organism: Escherichia coli O83:H1 NRG 857C (AIEC) (Prokaryotes > Bacteria > Enterobacteria > Escherichia)
Genes are placed on KEGG's reference pathway by orthology. The organism may not use every step.
Class: Metabolism > Glycan biosynthesis and metabolism

O-antigen is a repetitive glycan polymer synthesized as the most variable part in the lipopolysaccharide (LPS) biosynthesis (map00541). Structural diversity of O-antigen repeat units results from genetic diversity as summarized here for completely sequenced Escherichia coli genomes, many of which are for pathogenic strains.

Genes:
- NRG857_18795: UDP-GlcNAc:undecaprenylphosphate GlcNAc-1-phosphate transferase [K02851; EC 2.7.8.33, 2.7.8.35]
